hydrogen to fumarate electron transfer in Roseicyclus elongatus
Subsystem of Roseibacterium-elongatum (paromita98/RECONSTRUCTION-OF-GENOME-SCALE-METABOLIC-MODEL), a genome-scale metabolic model of Roseicyclus elongatus. It holds 6 reactions and 2 genes.

1. fumarate reductase (rxn08527_c0), EC 1.3.5.1
   Fumarate + Menaquinol 8 => Succinate + Menaquinone 8  (cytosol)
   Genes: NZ_CP004372_1_1661608_1660919

2. fumarate reductase complex (i.e. FRD, involved in anaerobic respiration, repressed in aerobic respiration) (rxn09272_c0), EC 1.3.5.1
   Succinate + Ubiquinone-8 => Fumarate + Ubiquinol-8  (cytosol)
   Genes: NZ_CP004372_1_1661608_1660919 or NZ_CP004372_1_1663525_1661729

3. fumarate reductase (rxn08528_c0), EC 1.3.5.1
   Fumarate + 2-Demethylmenaquinol 8 => Succinate + 2-Demethylmenaquinone 8  (cytosol)
   Genes: NZ_CP004372_1_1661608_1660919

4. Succinic dehydrogenase (rxn09417_c0), EC 1.3.5.1
   Succinate + Ubiquinone-6 => Fumarate + Ubiquinol-6  (cytosol)
   Genes: NZ_CP004372_1_1661608_1660919 or NZ_CP004372_1_1663525_1661729

5. succinate dehydrogenase (menaquinol 7:0 proton) (rxn13706_c0), EC 1.3.5.1
   Fumarate [cytosol] + mql7 [extracellular space] <=> Succinate [cytosol] + Menaquinone 7 [extracellular space]
   Genes: NZ_CP004372_1_1661608_1660919

6. succinate dehydrogenase (methylmenaquinol 7: 0proton) (rxn13707_c0), EC 1.3.5.1
   Fumarate [cytosol] + methymenaquinol 7 [extracellular space] => Succinate [cytosol] + methylmenaquinone 7 [extracellular space]
   Genes: NZ_CP004372_1_1661608_1660919

Genes: NZ_CP004372_1_1661608_1660919, NZ_CP004372_1_1663525_1661729